Biosynthesis of steroids in an organism or community that the file does not name
Subsystem of 4359 (SBRG/Pseudomonas_putida_GEMs), a genome-scale metabolic model of an organism or community that the file does not name. It holds 3 reactions and 4 genes.
The model file names no subsystems; reactions are grouped by the subsystem or pathway that their identifiers have in BiGG, VMH, KEGG or MetaCyc, so a group may be only a fragment of its pathway.

1. 2-C-methyl-D-erythritol 4-phosphate cytidylyltransferase, EC 2.7.7.60
   2-C-methyl-D-erythritol 4-phosphate + H+ + CTP -> 4-(cytidine 5'-diphospho)-2-C-methyl-D-erythritol + Diphosphate  (cytosol)
   Genes: PP_1614 or 12633_01184

2. 2-C-methyl-D-erythritol 2,4-cyclodiphosphate synthase, EC 4.6.1.12
   2-phospho-4-(cytidine 5'-diphospho)-2-C-methyl-D-erythritol -> 2-C-methyl-D-erythritol 2,4-cyclodiphosphate + CMP  (cytosol)
   Genes: PP_1618

3. 1-deoxy-D-xylulose-5-phosphate reductoisomerase, EC 1.1.1.267
   1-deoxy-D-xylulose 5-phosphate + H+ + NADPH -> 2-C-methyl-D-erythritol 4-phosphate + NADP+  (chloroplast)
   Genes: 12633_01168